One subsystem of filtered-Reactions.tbl (DriesClose/Validation-PaRMMoSaHN), a genome-scale metabolic model of an organism or community that the file does not name: 6 reactions and 3 genes.

reaction | equation | compartment | EC | gene rule | PMID
N-(omega)-Hydroxyarginine,NADPH:oxygen oxidoreductase | 2 O2 + NADPH + 2 N-(omega)-Hydroxyarginine -> 2 H2O + H+ + NADP + 2 Citrulline + 2 NO | cytosol | 1.14.13.39 | EABAIN_01315 | -
L-Citrulline:L-aspartate ligase (AMP-forming) | ATP + Citrulline + L-Aspartate -> PPi + 2 H+ + AMP + L-Argininosuccinate | cytosol | 6.3.4.5 | EABAIN_00530 | -
2-(Nomega-L-arginino)succinate arginine-lyase (fumarate-forming) | L-Argininosuccinate <-> L-Arginine + Fumarate | cytosol | 4.3.2.1 | EABAIN_00535 | -
L-Arginine,NADPH:oxygen oxidoreductase (nitric-oxide-forming) | 3 O2 + NADPH + 2 L-Arginine -> 2 H2O + H+ + NADP + 2 Citrulline + 2 NO | cytosol | 1.14.13.39 | EABAIN_01315 | -
L-Arginine,NADPH:oxygen oxidoreductase (N-(omega)-hydroxyarginine-forming) | H+ + O2 + NADPH + L-Arginine -> H2O + NADP + N-(omega)-Hydroxyarginine | cytosol | 1.14.13.39 | EABAIN_01315 | -
L-Arginine,NADPH:oxygen oxidoreductase (nitric-oxide-forming) | H+ + 4 O2 + 3 NADPH + 2 L-Arginine -> 4 H2O + 3 NADP + 2 Citrulline + 2 NO | cytosol | 1.14.13.39 | EABAIN_01315 | -

Genes: EABAIN_01315, EABAIN_00535, EABAIN_00530

Subsystem: nitric oxide biosynthesis II (mammals)